Pathway: Tyrosine metabolism - Klebsiella variicola DX120E
KEGG pathway kvd00350
Organism: Klebsiella variicola DX120E (Prokaryotes > Bacteria > Enterobacteria > Klebsiella)
Derived from the reference map by orthology, which does not show that the pathway is active here.
Class: Metabolism > Amino acid metabolism

Homoprotocatechuate degradation, homoprotocatechuate => 2-oxohept-3-enedioate (module M00533, complete in this genome)
1. 3,4-Dihydroxyphenylacetate <=> 2-Hydroxy-5-carboxymethylmuconate semialdehyde. 3,4-Dihydroxyphenylacetate + Oxygen <=> 2-Hydroxy-5-carboxymethylmuconate semialdehyde (R03303, EC 1.13.11.15). Catalysed by 3,4-dihydroxyphenylacetate 2,3-dioxygenase: KR75_11435.
2. 2-Hydroxy-5-carboxymethylmuconate semialdehyde <=> 5-Carboxymethyl-2-hydroxymuconate. 2-Hydroxy-5-carboxymethylmuconate semialdehyde + NAD+ + H2O <=> 5-Carboxymethyl-2-hydroxymuconate + NADH + H+ (R04418, EC 1.2.1.60). Catalysed by 5-carboxymethyl-2-hydroxymuconic-semialdehyde dehydrogenase: KR75_11440.
3. 5-Carboxymethyl-2-hydroxymuconate <=> 5-Carboxy-2-oxohept-3-enedioate (R04379, EC 5.3.3.10). Catalysed by 5-carboxymethyl-2-hydroxymuconate isomerase: KR75_11430.
4. 5-Carboxy-2-oxohept-3-enedioate => 2-Hydroxyhepta-2,4-dienedioate. 5-Carboxy-2-oxohept-3-enedioate <=> 2-Hydroxyhepta-2,4-dienedioate + CO2 (R04380, EC 4.1.1.68). Catalysed by 5-oxopent-3-ene-1,2,5-tricarboxylate decarboxylase / 2-hydroxyhepta-2,4-diene-1,7-dioate isomerase: KR75_11445, KR75_11450.
5. 2-Hydroxyhepta-2,4-dienedioate <=> 2-Oxohept-3-enedioate. 2-Oxohept-3-enedioate <=> 2-Hydroxyhepta-2,4-dienedioate (R04134, EC 5.3.3.-). Catalysed by 5-oxopent-3-ene-1,2,5-tricarboxylate decarboxylase / 2-hydroxyhepta-2,4-diene-1,7-dioate isomerase: KR75_11445, KR75_11450.

Further reactions
* L-Tyrosine <=> 3-(4-Hydroxyphenyl)pyruvate. L-Tyrosine + 2-Oxoglutarate <=> 3-(4-Hydroxyphenyl)pyruvate + L-Glutamate (R00734, EC 2.6.1.1, 2.6.1.57, 2.6.1.9). Catalysed by aspartate aminotransferase: KR75_25800, KR75_18330; aspartate aminotransferase: KR75_16930; histidinol-phosphate aminotransferase: KR75_26240; aromatic-amino-acid transaminase: KR75_19480, KR75_09725.
* 3,4-Dihydroxyphenylacetaldehyde => 3,4-Dihydroxyphenylacetate. 3,4-Dihydroxyphenylacetaldehyde + NAD+ + H2O <=> 3,4-Dihydroxyphenylacetate + NADH + H+ (R03300, EC 1.2.1.39). Catalysed by phenylacetaldehyde dehydrogenase: KR75_19595, KR75_14545.
* Tyramine => 4-Hydroxyphenylacetaldehyde. Tyramine + H2O + Oxygen <=> 4-Hydroxyphenylacetaldehyde + Ammonia + Hydrogen peroxide (R02382, EC 1.4.3.21). Catalysed by primary-amine oxidase: tynA (KR75_19660).
* 4-Hydroxyphenylacetaldehyde <=> 4-Hydroxyphenylacetate. 4-Hydroxyphenylacetaldehyde + NAD+ + H2O <=> 4-Hydroxyphenylacetate + NADH + H+ (R02695, EC 1.2.1.39). Catalysed by phenylacetaldehyde dehydrogenase: KR75_19595, KR75_14545.
* 4-Hydroxyphenylacetate => 3,4-Dihydroxyphenylacetate. 4-Hydroxyphenylacetate + Oxygen + NADH + H+ <=> 3,4-Dihydroxyphenylacetate + NAD+ + H2O (R02698, EC 1.14.14.9). Catalysed by 4-hydroxyphenylacetate 3-monooxygenase: KR75_11405; flavin reductase (NADH): KR75_11400.
* 4-Hydroxyphenylacetaldehyde => 4-Hydroxyphenylethanol. 4-Hydroxyphenylethanol + NAD+ <=> 4-Hydroxyphenylacetaldehyde + NADH + H+ (R04304, EC 1.1.1.90). Catalysed by aryl-alcohol dehydrogenase: KR75_22540.
* 2-Hydroxyhepta-2,4-dienedioate => 2,4-Dihydroxyhept-2-enedioate. 2-Hydroxyhepta-2,4-dienedioate + H2O <=> 2,4-Dihydroxyhept-2-enedioate (R06897, EC 4.2.1.-). Catalysed by 2-oxo-hept-3-ene-1,7-dioate hydratase: KR75_11425.
* 2,4-Dihydroxyhept-2-enedioate => Succinate semialdehyde. Succinate semialdehyde + Pyruvate <=> 2,4-Dihydroxyhept-2-enedioate (R01647, EC 4.1.2.52). Catalysed by 4-hydroxy-2-oxoheptanedioate aldolase: KR75_11420.
* Succinate semialdehyde => Succinate. Succinate semialdehyde + NAD+ + H2O <=> Succinate + NADH + H+ (R00713, EC 1.2.1.16). Catalysed by succinate-semialdehyde dehydrogenase / glutarate-semialdehyde dehydrogenase: KR75_11360, KR75_13090, gabD (KR75_17230).
* Succinate semialdehyde => Succinate. Succinate semialdehyde + NADP+ + H2O <=> Succinate + NADPH + H+ (R00714, EC 1.2.1.16, 1.2.1.79). Catalysed by succinate-semialdehyde dehydrogenase / glutarate-semialdehyde dehydrogenase: KR75_11360, KR75_13090, gabD.
* 2-Oxohept-3-enedioate => 2,4-Dihydroxyhept-2-enedioate. 2-Oxohept-3-enedioate + H2O <=> 2,4-Dihydroxyhept-2-enedioate (R04132, EC 4.2.1.-). Catalysed by 2-oxo-hept-3-ene-1,7-dioate hydratase: KR75_11425.
* Dopamine => 3,4-Dihydroxyphenylacetaldehyde. Dopamine + H2O + Oxygen <=> 3,4-Dihydroxyphenylacetaldehyde + Ammonia + Hydrogen peroxide (R04300, EC 1.4.3.21). Catalysed by primary-amine oxidase: tynA.
* 3-Hydroxyphenylacetate => 3,4-Dihydroxyphenylacetate. 3-Hydroxyphenylacetate + Oxygen + NADH + H+ <=> 3,4-Dihydroxyphenylacetate + NAD+ + H2O (R03299, EC 1.14.14.9). Catalysed by 4-hydroxyphenylacetate 3-monooxygenase: KR75_11405; flavin reductase (NADH): KR75_11400.
* (R)-3-(4-Hydroxyphenyl)lactate <=> 3-(4-Hydroxyphenyl)pyruvate. (R)-3-(4-Hydroxyphenyl)lactate + NAD+ <=> 3-(4-Hydroxyphenyl)pyruvate + NADH + H+ (R03337, EC 1.1.1.237). Catalysed by hydroxycarboxylate dehydrogenase B: KR75_23335.
* (R)-3-(4-Hydroxyphenyl)lactate <=> 3-(4-Hydroxyphenyl)pyruvate. (R)-3-(4-Hydroxyphenyl)lactate + NADP+ <=> 3-(4-Hydroxyphenyl)pyruvate + NADPH + H+ (R03339, EC 1.1.1.237). Catalysed by hydroxycarboxylate dehydrogenase B: KR75_23335.
* 3,4-Dihydroxyphenylethyleneglycol <=> 3,4-Dihydroxymandelaldehyde. 3,4-Dihydroxyphenylethyleneglycol + NAD+ <=> 3,4-Dihydroxymandelaldehyde + NADH + H+ (R04880, EC 1.1.1.1). Catalysed by alcohol dehydrogenase: KR75_08570; S-(hydroxymethyl)glutathione dehydrogenase / alcohol dehydrogenase: KR75_22575; acetaldehyde dehydrogenase / alcohol dehydrogenase: KR75_24355; alcohol dehydrogenase, propanol-preferring: KR75_22060.

Compounds on the reference map, across all species
Pyruvate; Succinate; L-Tyrosine; Fumarate; Phenol; Acetoacetate; Succinate semialdehyde; 3,4-Dihydroxy-L-phenylalanine; Tyramine; Hydroquinone; Homogentisate; L-Noradrenaline; 2,5-Dihydroxybenzoate; 4-Hydroxyphenylacetate; L-Adrenaline; 4-Coumarate; Dopaquinone; 4-Maleylacetoacetate; 3,5-Diiodo-L-tyrosine; 4-Fumarylacetoacetate; 3,4-Dihydroxyphenylacetate; 3-(4-Hydroxyphenyl)pyruvate; Maleic acid; L-Dopachrome; Thyroxine; Rosmarinate; Maleylpyruvate; N-Methyltyramine; Triiodothyronine; 3-Fumarylpyruvate; 3-Iodo-L-tyrosine; 2-Oxohept-3-enedioate; 4-Chlorophenylacetate; Dopamine; 4-Hydroxyphenylacetaldehyde; (R)-3-(4-Hydroxyphenyl)lactate; 3,4-Dihydroxyphenylacetaldehyde; 3-(3,4-Dihydroxyphenyl)pyruvate; 5-Carboxy-2-oxohept-3-enedioate; 5,6-Dihydroxyindole-2-carboxylate; 5-Carboxymethyl-2-hydroxymuconate; 3-Amino-3-(4-hydroxyphenyl)propanoate; 2-Hydroxy-5-carboxymethylmuconate semialdehyde; 4-(L-Alanin-3-yl)-2-hydroxy-cis,cis-muconate 6-semialdehyde; 5-(L-Alanin-3-yl)-2-hydroxy-cis,cis-muconate 6-semialdehyde; 4-Hydroxyphenylacetyl-CoA; 2-Hydroxy-3-(4-hydroxyphenyl)propenoate; 3,4-Dihydroxyphenylethyleneglycol; 3,4-Dihydroxymandelaldehyde; 5,6-Dihydroxyindole; Indole-5,6-quinone; 3,4-Dihydroxymandelate; 3-Methoxy-4-hydroxyphenylacetaldehyde; Homovanillate; 3-Methoxy-4-hydroxyphenylglycolaldehyde; 3-Methoxy-4-hydroxymandelate; Gentisate aldehyde; 3-Methoxytyramine; L-Metanephrine; L-Normetanephrine; 3-Hydroxyphenylacetate; 3-Methoxy-4-hydroxyphenylethyleneglycol; 4-Hydroxyphenylacetylglutamic acid; p-Hydroxyphenylacetylglycine; 2-Hydroxyhepta-2,4-dienedioate; 2-Carboxy-2,3-dihydro-5,6-dihydroxyindole; 4-Hydroxyphenylethanol; Salidroside; Stizolobate; Stizolobinate; Hordenine; 2,4-Dihydroxyhept-2-enedioate; 3,4-Dihydroxyphenylpropanoate; Cysteinyldopa; Phaeomelanin; Eumelanin; 5,6-Indolequinone-2-carboxylic acid; (R)-3-(3,4-Dihydroxyphenyl)lactate

Modules complete in this genome
* Homoprotocatechuate degradation, homoprotocatechuate => 2-oxohept-3-enedioate (M00533)

Related pathways
* Citrate cycle (TCA cycle); Phenylalanine metabolism; Phenylalanine, tyrosine and tryptophan biosynthesis; Pyruvate metabolism; Dioxin degradation; Butanoate metabolism
